['L-aspartate exchange'] in an organism or community that the file does not name
Subsystem of Empty model structure (CompBtBs/COBRAxy), a genome-scale metabolic model of an organism or community that the file does not name. It holds 1 reaction.

Boundary reactions, extracellular, both ways: aspartatex.